KBase model GCF_000009045.1: Reactions with no subsystem (part 1 of 2)
Organism: Bacillus subtilis subsp. subtilis str. 168
297 reactions and 247 genes.

1. FACOAL160(ISO), EC 6.2.1.3
   ATP + CoA + fa6 -> PPi + AMP + fa6coa  (cytosol)
   Genes: ldeI and ydaB and yhfT and lcfA and lcfB

2. isohexadecanoyl-1-acylglycerol-3-phosphate O-acyltransferase, EC 2.3.1.51
   fa6coa + 1-isohexadecanoyl-sn-glycerol 3-phosphate -> CoA + H+ + 1,2-diisohexadecanoyl-sn-glycerol 3-phosphate  (cytosol)
   Genes: plsC

3. isohexadecanoyl-phosphatidate cytidylyltransferase, EC 2.7.7.41
   CTP + 1,2-diisohexadecanoyl-sn-glycerol 3-phosphate <-> PPi + H+ + CDP-1,2-diisohexadecanoylglycerol  (cytosol)
   Genes: cdsA

4. isohexadecanoyl-CDPdiacylglycerol-serine O-phosphatidyltransferase, EC 2.7.8.8
   L-Serine + CDP-1,2-diisohexadecanoylglycerol -> CMP + 2 H+ + Diisohexadecanoylphosphatidylserine  (cytosol)
   Genes: pssA

5. isohexadecanoyl-phosphatidylserine decarboxylase, EC 4.1.1.65
   2 H+ + Diisohexadecanoylphosphatidylserine <-> CO2 + Diisohexadecanoylphosphatidylethanolamine  (cytosol)
   Genes: psd

6. isohexadecanoyl-CDPdiacylglycerol:sn-glycerol-3-phosphate 3-phosphatidyltransferase, EC 2.7.8.5
   Glycerol-3-phosphate + CDP-1,2-diisohexadecanoylglycerol <-> CMP + Diisohexadecanoylphosphatidylglycerophosphate  (cytosol)
   Genes: pgsA

7. isohexadecanoyl-Diacylglycerol kinase, EC 2.7.1.107
   ATP + 1,2-Diisohexadecanoyl-sn-glycerol <-> ADP + 1,2-diisohexadecanoyl-sn-glycerol 3-phosphate  (cytosol)
   Genes: unpK

8. isohexadecanoyl-glycerol-3-phosphate O-acyltransferase, EC 2.3.1.15
   Glycerol-3-phosphate + fa6coa -> CoA + 1-isohexadecanoyl-sn-glycerol 3-phosphate  (cytosol)
   Genes: plsX and plsY

9. 14-methyl-pentadecanoyl-ACP:[acyl-carrier-protein] transferase, EC 2.3.1.0
   CoA + 2 H+ + 14-methyl-pentadecanoyl-ACP <-> fa6coa + ACP  (cytosol)
   Genes: fabD and pksC and pksE and pksD

10. [Acyl-carrier-protein] acetyltransferase
   CoA + Myristoyl-ACP <-> Myristoyl-CoA + ACP  (cytosol)
   Genes: fabD and pksC and pksE and pksD

11. myristoyl-glycerol-3-phosphate O-acyltransferase, EC 2.3.1.15
   Glycerol-3-phosphate + Myristoyl-CoA -> CoA + 1-tetradecanoyl-sn-glycerol 3-phosphate  (cytosol)
   Genes: plsX and plsY

12. myristoyl-1-acylglycerol-3-phosphate O-acyltransferase, EC 2.3.1.51
   H+ + Myristoyl-CoA + 1-tetradecanoyl-sn-glycerol 3-phosphate -> CoA + 1,2-ditetradecanoyl-sn-glycerol 3-phosphate  (cytosol)
   Genes: plsC

13. stearyl-ACP:[acyl-carrier-protein] transferase, EC 2.3.1.3
   CoA + H+ + Octodecanoyl-ACP <-> strcoa + ACP  (cytosol)
   Genes: fabD and pksC and pksE and pksD

14. stearoyl-1-acylglycerol-3-phosphate O-acyltransferase, EC 2.3.1.51
   H+ + strcoa + 1-octadecanoyl-sn-glycerol 3-phosphate -> CoA + 1,2-dioctadecanoyl-sn-glycerol 3-phosphate  (cytosol)
   Genes: plsC

15. 13-methyl-tetra-decanoyl-ACP:[acyl-carrier-protein] transferase, EC 2.3.1.0
   CoA + 2 H+ + 13-methyl-tetra-decanoyl-ACP <-> fa3coa + ACP  (cytosol)
   Genes: fabD and pksC and pksE and pksD

16. isopentadecanoyl-glycerol-3-phosphate O-acyltransferase, EC 2.3.1.15
   Glycerol-3-phosphate + fa3coa -> CoA + 1-isopentadecanoyl-sn-glycerol 3-phosphate  (cytosol)
   Genes: plsX and plsY

17. isopentadecanoyl-1-acylglycerol-3-phosphate O-acyltransferase, EC 2.3.1.51
   fa3coa + 1-isopentadecanoyl-sn-glycerol 3-phosphate -> CoA + H+ + 1,2-diisopentadecanoyl-sn-glycerol 3-phosphate  (cytosol)
   Genes: plsC

18. isopentadecanoyl-Diacylglycerol kinase, EC 2.7.1.107
   ATP + 1,2-Diisopentadecanoyl-sn-glycerol <-> ADP + 1,2-diisopentadecanoyl-sn-glycerol 3-phosphate  (cytosol)
   Genes: unpK

19. isopentadecanoyl-phosphatidate cytidylyltransferase, EC 2.7.7.41
   CTP + 1,2-diisopentadecanoyl-sn-glycerol 3-phosphate <-> PPi + H+ + CDP-1,2-diisopentadecanoylglycerol  (cytosol)
   Genes: cdsA

20. isopentadecanoyl-CDPdiacylglycerol:sn-glycerol-3-phosphate 3-phosphatidyltransferase, EC 2.7.8.5
   Glycerol-3-phosphate + CDP-1,2-diisopentadecanoylglycerol <-> CMP + Diisopentadecanoylphosphatidylglycerophosphate  (cytosol)
   Genes: pgsA

21. isopentadecanoyl-CDPdiacylglycerol-serine O-phosphatidyltransferase, EC 2.7.8.8
   L-Serine + CDP-1,2-diisopentadecanoylglycerol -> CMP + 2 H+ + Diisopentadecanoylphosphatidylserine  (cytosol)
   Genes: pssA

22. isopentadecanoyl-phosphatidylserine decarboxylase, EC 4.1.1.65
   2 H+ + Diisopentadecanoylphosphatidylserine <-> CO2 + Diisopentadecanoylphosphatidylethanolamine  (cytosol)
   Genes: psd

23. 2-methylbutanoyl-CoA:[acyl-carrier-protein] transferase, EC 2.3.1.0
   2-Methylbutyryl-CoA + ACP <-> CoA + H+ + 2-methylbutyryl-ACP  (cytosol)
   Genes: fabD and pksE and pksC and pksD

24. 4-methyl-3-oxo-hexanoyl-ACP:malonyl-[acyl-carrier-protein] C-acyltransferase (decarboxylating), EC 2.3.1.0
   Malonyl-acyl-carrierprotein- + 2-methylbutyryl-ACP -> CO2 + ACP + 4-methyl-3-oxo-hexanoyl-ACP  (cytosol)
   Genes: fabHA and fabF

25. 2-methylpropionyl-CoA:[acyl-carrier-protein] transferase, EC 2.3.1.0
   Isobutyryl-CoA + ACP <-> CoA + H+ + isobutyryl-ACP  (cytosol)
   Genes: fabD and pksE and pksC and pksD

26. 2-methylpropionyl-ACP:malonyl-[acyl-carrier-protein] C-acyltransferase (decarboxylating), EC 2.3.1.0
   Malonyl-acyl-carrierprotein- + isobutyryl-ACP -> CO2 + ACP + 4-methyl-3-oxo-pentanoyl-ACP  (cytosol)
   Genes: fabF and fabHA

27. 14-methyl-hexa-decanoyl-ACP:[acyl-carrier-protein] transferase, EC 2.3.1.0
   CoA + 2 H+ + 14-methyl-hexa-decanoyl-ACP <-> fa12coa + ACP  (cytosol)
   Genes: fabD and pksE and pksC and pksD

28. anteisoheptadecanoyl-1-acylglycerol-3-phosphate O-acyltransferase, EC 2.3.1.51
   fa12coa + 1-anteisoheptadecanoyl-sn-glycerol 3-phosphate -> CoA + H+ + 1,2-dianteisoheptadecanoyl-sn-glycerol 3-phosphate  (cytosol)
   Genes: plsC

29. anteisoheptadecanoyl-Diacylglycerol kinase, EC 2.7.1.107
   ATP + 1,2-Dianteisoheptadecanoyl-sn-glycerol <-> ADP + 1,2-dianteisoheptadecanoyl-sn-glycerol 3-phosphate  (cytosol)
   Genes: unpK

30. anteisoheptadecanoyl-phosphatidate cytidylyltransferase, EC 2.7.7.41
   CTP + 1,2-dianteisoheptadecanoyl-sn-glycerol 3-phosphate <-> PPi + H+ + CDP-1,2-dianteisoheptadecanoylglycerol  (cytosol)
   Genes: cdsA

31. anteisoheptadecanoyl-CDPdiacylglycerol-serine O-phosphatidyltransferase, EC 2.7.8.8
   L-Serine + CDP-1,2-dianteisoheptadecanoylglycerol -> CMP + 2 H+ + Dianteisoheptadecanoylphosphatidylserine  (cytosol)
   Genes: pssA

32. anteisoheptadecanoyl-phosphatidylserine decarboxylase, EC 4.1.1.65
   2 H+ + Dianteisoheptadecanoylphosphatidylserine <-> CO2 + Dianteisoheptadecanoylphosphatidylethanolamine  (cytosol)
   Genes: psd

33. GramPositiveBiomass auto biomass
   41.2914 ATP + 0.00793966 NAD + 0.00793966 NADP + 0.00793966 CoA + 0.00793966 FAD + 0.00793966 Pyridoxal phosphate + 0.00793966 S-Adenosyl-L-methionine + 0.261005 L-Glutamate + 0.00793966 Heme + 0.00793966 Mn2+ + 0.409331 Glycine + 0.00793966 Zn2+ + 0.267561 L-Alanine + 0.0424026 GTP + 0.323695 L-Lysine + 0.148326 L-Aspartate + 0.00793966 GSH + 0.00793966 Sulfate + 0.193398 L-Arginine + 0.0261242 CTP + 0.261005 L-Glutamine + 0.216753 L-Serine + 0.00793966 TPP + 0.00793966 Cu2+ + 0.113498 L-Methionine + 0.0282247 UTP + 0.00793966 Ca2+ + 0.0544956 L-Tryptophan + 0.176189 L-Phenylalanine + 41.257 H+ + 0.11104 L-Tyrosine + 0.056954 L-Cysteine + 0.00793966 Tetrahydrofolate + 0.00793966 Cl- + 0.34746 L-Leucine + 0.0151845 dATP + 0.00793966 Putrescine + 0.0819482 L-Histidine + 0.161028 L-Proline + 0.148326 L-Asparagine + 0.00793966 Co2+ + 0.307716 L-Valine + 0.186842 L-Threonine + 0.00793966 Calomide + 0.00793966 10-Formyltetrahydrofolate + 0.00793966 K+ + 0.00793966 Riboflavin + 0.0116907 dGTP + 0.00793966 Mg + 0.00793966 Spermidine + 0.270429 L-Isoleucine + 0.00793966 5-Methyltetrahydrofolate + 0.0116907 dCTP + 0.0151845 TTP + 0.00793966 Siroheme + 0.00180606 Bactoprenyl diphosphate + 0.00793966 Fe2+ + 0.00793966 fe3 + 0.00180606 tcam + 0.00793966 ACP + 0.00793966 2-Demethylmenaquinone 8 + 0.00793966 Menaquinone 8 + 0.00858713 phosphatidylethanolamine dioctadecanoyl + 0.00858713 Phosphatidylglycerol dioctadecanoyl + 0.00793966 Ubiquinone-8 + 0.00180606 Peptidoglycan polymer (n subunits) + 0.00180606 glycerol teichoic acid (n=45), linked, unsubstituted + 0.00180606 glycerol teichoic acid (n=45), linked, D-ala substituted + 0.00180606 glycerol teichoic acid (n=45), linked, glucose substituted + 0.00858713 Diisoheptadecanoylphosphatidylethanolamine + 0.00858713 Dianteisoheptadecanoylphosphatidylethanolamine + 0.00858713 Diisoheptadecanoylphosphatidylglycerol + 0.00858713 Dianteisoheptadecanoylphosphatidylglycerol + 0.00180606 Stearoyllipoteichoic acid (n=24), linked, unsubstituted + 0.00180606 Isoheptadecanoyllipoteichoic acid (n=24), linked, unsubstituted + 0.00180606 Anteisoheptadecanoyllipoteichoic acid (n=24), linked, unsubstituted + 0.00180606 Stearoyllipoteichoic acid (n=24), linked, glucose substituted + 0.00180606 Isoheptadecanoyllipoteichoic acid (n=24), linked, glucose substituted + 0.00180606 Anteisoheptadecanoyllipoteichoic acid (n=24), linked, glucose substituted + 0.00180606 Stearoyllipoteichoic acid (n=24), linked, N-acetyl-D-glucosamine + 0.00180606 Isoheptadecanoyllipoteichoic acid (n=24), linked, N-acetyl-D-glucosamine + 0.00180606 Anteisoheptadecanoyllipoteichoic acid (n=24), linked, N-acetyl-D-glucosamine + 0.00180606 Stearoyllipoteichoic acid (n=24), linked, D-alanine substituted + 0.00180606 Isoheptadecanoyllipoteichoic acid (n=24), linked, D-alanine substituted + 0.00180606 Anteisoheptadecanoyllipoteichoic acid (n=24), linked, D-alanine substituted + 0.00858713 Stearoylcardiolipin (B. subtilis) + 0.00858713 Isoheptadecanoylcardiolipin (B. subtilis) + 0.00858713 Anteisoheptadecanoylcardiolipin (B. subtilis) + Protein biosynthesis + DNA replication + RNA transcription -> 45.354 H2O + 41.257 ADP + 41.2491 Phosphate + 0.184897 PPi + 0.00793966 Dimethylbenzimidazole + 0.00793966 Cobinamide + Biomass + 0.00793966 apo-ACP + 0.00722423 Peptidoglycan polymer (n-1 subunits)  (cytosol)

34. Teichoic acid (glucose substituted) export, EC 3.6.3.40
   Prenol-45n teichoic acid-glucose substituted + Peptidoglycan polymer (n-1 subunits) <-> H+ + Undecaprenylphosphate + glycerol teichoic acid (n=45), linked, glucose substituted  (cytosol)
   Genes: tagG and tagH

35. Teichoic acid (unsubstituted) export, EC 3.6.3.40
   Prenol-45n teichoic acid + Peptidoglycan polymer (n-1 subunits) <-> H+ + Undecaprenylphosphate + glycerol teichoic acid (n=45), linked, unsubstituted  (cytosol)
   Genes: tagG and tagH

36. Teichoic acid (D-alanine substituted) export, EC 3.6.3.40
   Prenol-45n teichoic acid-alanine substituted + Peptidoglycan polymer (n-1 subunits) <-> H+ + Undecaprenylphosphate + glycerol teichoic acid (n=45), linked, D-ala substituted  (cytosol)
   Genes: tagG and tagH

37. Peptidoglycan subunit synthesis
   Undecaprenyl-diphospho-N-acetylmuramoyl--N-acetylglucosamine-L-ala-D-glu-meso-2-6-diaminopimeloyl-D-ala-D-ala + Peptidoglycan polymer (n-1 subunits) <-> Bactoprenyl diphosphate + Peptidoglycan polymer (n subunits)  (cytosol)
   Genes: pbpG and pbpF and pbpD and ponA

38. anteisoheptadecanoyl-CDPdiacylglycerol:sn-glycerol-3-phosphate 3-phosphatidyltransferase, EC 2.7.8.5
   Glycerol-3-phosphate + CDP-1,2-dianteisoheptadecanoylglycerol <-> CMP + Dianteisoheptadecanoylphosphatidylglycerophosphate  (cytosol)
   Genes: pgsA

39. anteisoheptadecanoyl-Phosphatidylglycerophosphate phosphohydrolase, EC 3.1.3.27
   H2O + Dianteisoheptadecanoylphosphatidylglycerophosphate -> Phosphate + H+ + Dianteisoheptadecanoylphosphatidylglycerol  (cytosol)

40. anteisoheptadecanoyl-cardiolipin synthase
   2 Dianteisoheptadecanoylphosphatidylglycerol <-> Glycerol + Anteisoheptadecanoylcardiolipin (B. subtilis)  (cytosol)
   Genes: clsA and clsC and clsB

41. stearoyl-cardiolipin synthase
   2 Phosphatidylglycerol dioctadecanoyl <-> Glycerol + Stearoylcardiolipin (B. subtilis)  (cytosol)
   Genes: clsA and clsC and clsB

42. isoheptadecanoyl-cardiolipin synthase
   2 Diisoheptadecanoylphosphatidylglycerol <-> Glycerol + Isoheptadecanoylcardiolipin (B. subtilis)  (cytosol)
   Genes: clsA and clsC and clsB

43. myristoyl-cardiolipin synthase
   2 Phosphatidylglycerol ditetradecanoyl <-> Glycerol + Myristoylcardiolipin (B. subtilis)  (cytosol)
   Genes: clsA and clsC and clsB

44. isohexadecanoyl-cardiolipin synthase
   2 Diisohexadecanoylphosphatidylglycerol <-> Glycerol + Isohexadecanoylcardiolipin (B. subtilis)  (cytosol)
   Genes: clsA and clsC and clsB

45. isopentadecanoyl-cardiolipin synthase
   2 Diisopentadecanoylphosphatidylglycerol <-> Glycerol + Isopentadecanoylcardiolipin (B. subtilis)  (cytosol)
   Genes: clsA and clsC and clsB

46. palmitoyl-cardiolipin synthase
   2 Phosphatidylglycerol dihexadecanoyl <-> Glycerol + Palmitoylcardiolipin (B. subtilis)  (cytosol)
   Genes: clsA and clsC and clsB

47. isotetradecanoyl-cardiolipin synthase
   2 Diisotetradecanoylphosphatidylglycerol <-> Glycerol + Isotetradecanoylcardiolipin (B. subtilis)  (cytosol)
   Genes: clsA and clsC and clsB

48. anteisopentadecanoyl-cardiolipin synthase
   2 Dianteisopentadecanoylphosphatidylglycerol <-> Glycerol + Anteisopentadecanoylcardiolipin (B. subtilis)  (cytosol)
   Genes: clsA and clsC and clsB

49. anteisoheptadecanoyl-glycerol-3-phosphate O-acyltransferase, EC 2.3.1.15
   Glycerol-3-phosphate + fa12coa -> CoA + 1-anteisoheptadecanoyl-sn-glycerol 3-phosphate  (cytosol)
   Genes: plsX and plsY

50. 12-methyl-tetra-decanoyl-ACP:[acyl-carrier-protein] transferase, EC 2.3.1.0
   CoA + 2 H+ + 12-methyl-tetra-decanoyl-ACP <-> fa4coa + ACP  (cytosol)
   Genes: fabD and pksE and pksC and pksD

51. anteisopentadecanoyl-glycerol-3-phosphate O-acyltransferase, EC 2.3.1.15
   Glycerol-3-phosphate + fa4coa -> CoA + 1-anteisopentadecanoyl-sn-glycerol 3-phosphate  (cytosol)
   Genes: plsX and plsY

52. anteisopentadecanoyl-1-acylglycerol-3-phosphate O-acyltransferase, EC 2.3.1.51
   fa4coa + 1-anteisopentadecanoyl-sn-glycerol 3-phosphate -> CoA + H+ + 1,2-dianteisopentadecanoyl-sn-glycerol 3-phosphate  (cytosol)
   Genes: plsC

53. anteisopentadecanoyl-phosphatidate cytidylyltransferase, EC 2.7.7.41
   CTP + 1,2-dianteisopentadecanoyl-sn-glycerol 3-phosphate <-> PPi + H+ + CDP-1,2-dianteisopentadecanoylglycerol  (cytosol)
   Genes: cdsA

54. anteisopentadecanoyl-CDPdiacylglycerol-serine O-phosphatidyltransferase, EC 2.7.8.8
   L-Serine + CDP-1,2-dianteisopentadecanoylglycerol -> CMP + 2 H+ + Dianteisopentadecanoylphosphatidylserine  (cytosol)
   Genes: pssA

55. anteisopentadecanoyl-phosphatidylserine decarboxylase, EC 4.1.1.65
   2 H+ + Dianteisopentadecanoylphosphatidylserine <-> CO2 + Dianteisopentadecanoylphosphatidylethanolamine  (cytosol)
   Genes: psd

56. anteisopentadecanoyl-CDPdiacylglycerol:sn-glycerol-3-phosphate 3-phosphatidyltransferase, EC 2.7.8.5
   Glycerol-3-phosphate + CDP-1,2-dianteisopentadecanoylglycerol <-> CMP + Dianteisopentadecanoylphosphatidylglycerophosphate  (cytosol)
   Genes: pgsA

57. anteisopentadecanoyl-Diacylglycerol kinase, EC 2.7.1.107
   ATP + 1,2-Dianteisopentadecanoyl-sn-glycerol <-> ADP + 1,2-dianteisopentadecanoyl-sn-glycerol 3-phosphate  (cytosol)
   Genes: unpK

58. 12-methyl-tridecanoyl-ACP:[acyl-carrier-protein] transferase, EC 2.3.1.0
   CoA + 2 H+ + 12-methyl-tridecanoyl-ACP <-> fa1coa + ACP  (cytosol)
   Genes: fabD and pksE and pksC and pksD

59. isotetradecanoyl-1-acylglycerol-3-phosphate O-acyltransferase, EC 2.3.1.51
   fa1coa + 1-isotetradecanoyl-sn-glycerol 3-phosphate -> CoA + H+ + 1,2-diisotetradecanoyl-sn-glycerol 3-phosphate  (cytosol)
   Genes: plsC

60. isotetradecanoyl-phosphatidate cytidylyltransferase, EC 2.7.7.41
   CTP + 1,2-diisotetradecanoyl-sn-glycerol 3-phosphate <-> PPi + H+ + CDP-1,2-diisotetradecanoylglycerol  (cytosol)
   Genes: cdsA

61. isotetradecanoyl-CDPdiacylglycerol-serine O-phosphatidyltransferase, EC 2.7.8.8
   L-Serine + CDP-1,2-diisotetradecanoylglycerol -> CMP + 2 H+ + Diisotetradecanoylphosphatidylserine  (cytosol)
   Genes: pssA

62. isotetradecanoyl-phosphatidylserine decarboxylase, EC 4.1.1.65
   2 H+ + Diisotetradecanoylphosphatidylserine <-> CO2 + Diisotetradecanoylphosphatidylethanolamine  (cytosol)
   Genes: psd

63. isotetradecanoyl-CDPdiacylglycerol:sn-glycerol-3-phosphate 3-phosphatidyltransferase, EC 2.7.8.5
   Glycerol-3-phosphate + CDP-1,2-diisotetradecanoylglycerol <-> CMP + Diisotetradecanoylphosphatidylglycerophosphate  (cytosol)
   Genes: pgsA

64. isotetradecanoyl-Diacylglycerol kinase, EC 2.7.1.107
   ATP + 1,2-Diisotetradecanoyl-sn-glycerol <-> ADP + 1,2-diisotetradecanoyl-sn-glycerol 3-phosphate  (cytosol)
   Genes: unpK

65. isotetradecanoyl-glycerol-3-phosphate O-acyltransferase, EC 2.3.1.15
   Glycerol-3-phosphate + fa1coa -> CoA + 1-isotetradecanoyl-sn-glycerol 3-phosphate  (cytosol)
   Genes: plsX and plsY

66. 15-methyl-hexa-decanoyl-ACP:[acyl-carrier-protein] transferase, EC 2.3.1.0
   CoA + 2 H+ + 15-methyl-hexa-decanoyl-ACP <-> fa11coa + ACP  (cytosol)
   Genes: fabD and pksC and pksE and pksD

67. isoheptadecanoyl-glycerol-3-phosphate O-acyltransferase, EC 2.3.1.15
   Glycerol-3-phosphate + fa11coa -> CoA + 1-isoheptadecanoyl-sn-glycerol 3-phosphate  (cytosol)
   Genes: plsX and plsY

68. isoheptadecanoyl-1-acylglycerol-3-phosphate O-acyltransferase, EC 2.3.1.51
   fa11coa + 1-isoheptadecanoyl-sn-glycerol 3-phosphate -> CoA + H+ + 1,2-diisoheptadecanoyl-sn-glycerol 3-phosphate  (cytosol)
   Genes: plsC

69. isoheptadecanoyl-Diacylglycerol kinase, EC 2.7.1.107
   ATP + 1,2-Diisoheptadecanoyl-sn-glycerol <-> ADP + 1,2-diisoheptadecanoyl-sn-glycerol 3-phosphate  (cytosol)
   Genes: unpK

70. isoheptadecanoyl-phosphatidate cytidylyltransferase, EC 2.7.7.41
   CTP + 1,2-diisoheptadecanoyl-sn-glycerol 3-phosphate <-> PPi + H+ + CDP-1,2-diisoheptadecanoylglycerol  (cytosol)
   Genes: cdsA

71. isoheptadecanoyl-CDPdiacylglycerol-serine O-phosphatidyltransferase, EC 2.7.8.8
   L-Serine + CDP-1,2-diisoheptadecanoylglycerol -> CMP + 2 H+ + Diisoheptadecanoylphosphatidylserine  (cytosol)
   Genes: pssA

72. isoheptadecanoyl-phosphatidylserine decarboxylase, EC 4.1.1.65
   2 H+ + Diisoheptadecanoylphosphatidylserine <-> CO2 + Diisoheptadecanoylphosphatidylethanolamine  (cytosol)
   Genes: psd

73. isoheptadecanoyl-CDPdiacylglycerol:sn-glycerol-3-phosphate 3-phosphatidyltransferase, EC 2.7.8.5
   Glycerol-3-phosphate + CDP-1,2-diisoheptadecanoylglycerol <-> CMP + Diisoheptadecanoylphosphatidylglycerophosphate  (cytosol)
   Genes: pgsA

74. isoheptadecanoyl-Phosphatidylglycerophosphate phosphohydrolase, EC 3.1.3.27
   H2O + Diisoheptadecanoylphosphatidylglycerophosphate -> Phosphate + H+ + Diisoheptadecanoylphosphatidylglycerol  (cytosol)

75. 3-methylbutanoyl-CoA:[acyl-carrier-protein] transferase, EC 2.3.1.0
   Isovaleryl-CoA + ACP <-> CoA + H+ + isovaleryl-ACP  (cytosol)
   Genes: fabD and pksC and pksE and pksD

76. 3-methylbutanoyl-ACP:malonyl-[acyl-carrier-protein] C-acyltransferase (decarboxylating), EC 2.3.1.0
   Malonyl-acyl-carrierprotein- + isovaleryl-ACP -> CO2 + ACP + 5-methyl-3-oxo-hexanoyl-ACP  (cytosol)
   Genes: fabHA and fabF

77. 5-methyl-3-oxo-hexanoyl-ACP:NADP+ oxidoreductase, EC 1.1.1.0
   NADPH + H+ + 5-methyl-3-oxo-hexanoyl-ACP <-> NADP + 5-methyl-3-hydroxy-hexanoyl-ACP  (cytosol)
   Genes: yoxD and ytkK and yusS and fabG and bacC

78. 5-methyl-3-hydroxy-hexanoyl-ACP hydro-lyase, EC 4.2.1.0
   5-methyl-3-hydroxy-hexanoyl-ACP -> H2O + 5-methyl-trans-hex-2-enoyl-ACP  (cytosol)

79. 5-methyl-trans-hex-2-enoyl-ACP:NADP+ oxidoreductase (A-specific), EC 1.3.1.0
   NADPH + H+ + 5-methyl-trans-hex-2-enoyl-ACP -> NADP + 5-methyl-hexanoyl-ACP  (cytosol)
   Genes: fabL

80. 5-methyl-hexanoyl-ACP:malonyl-[acyl-carrier-protein] C-acyltransferase (decarboxylating), EC 2.3.1.0
   Malonyl-acyl-carrierprotein- + 5-methyl-hexanoyl-ACP -> CO2 + ACP + 7-methyl-3-oxo-octanoyl-ACP  (cytosol)
   Genes: fabHA and fabF

81. 7-methyl-3-oxo-octanoyl-ACP:NADP+ oxidoreductase, EC 1.1.1.0
   NADPH + H+ + 7-methyl-3-oxo-octanoyl-ACP <-> NADP + 7-methyl-3-hydroxy-octanoyl-ACP  (cytosol)
   Genes: yoxD and ytkK and yusS and fabG and bacC

82. 7-methyl-3-hydroxy-octanoyl-ACP hydro-lyase, EC 4.2.1.0
   7-methyl-3-hydroxy-octanoyl-ACP -> H2O + 7-methyl-trans-oct-2-enoyl-ACP  (cytosol)

83. 7-methyl-trans-oct-2-enoyl-ACP:NAD+ oxidoreductase (A-specific), EC 1.3.1.0
   NADH + H+ + 7-methyl-trans-oct-2-enoyl-ACP -> NAD + 7-methyl-octanoyl-ACP  (cytosol)
   Genes: fabI

84. 7-methyl-octanoyl-ACP:malonyl-[acyl-carrier-protein] C-acyltransferase (decarboxylating), EC 2.3.1.0
   Malonyl-acyl-carrierprotein- + 7-methyl-octanoyl-ACP -> CO2 + ACP + 9-methyl-3-oxo-decanoyl-ACP  (cytosol)
   Genes: fabHA and fabF

85. 9-methyl-3-oxo-decanoyl-ACP:NADP+ oxidoreductase, EC 1.1.1.0
   NADPH + H+ + 9-methyl-3-oxo-decanoyl-ACP <-> NADP + 9-methyl-3-hydroxy-decanoyl-ACP  (cytosol)
   Genes: yoxD and ytkK and yusS and fabG and bacC

86. 9-methyl-3-hydroxy-decanoyl-ACP hydro-lyase, EC 4.2.1.0
   9-methyl-3-hydroxy-decanoyl-ACP -> H2O + 9-methyl-trans-dec-2-enoyl-ACP  (cytosol)

87. 9-methyl-trans-dec-2-enoyl-ACP:NAD+ oxidoreductase (A-specific), EC 1.3.1.0
   NADH + H+ + 9-methyl-trans-dec-2-enoyl-ACP -> NAD + 9-methyl-decanoyl-ACP  (cytosol)
   Genes: fabI

88. 9-methyl-decanoyl-ACP:malonyl-[acyl-carrier-protein] C-acyltransferase (decarboxylating), EC 2.3.1.0
   Malonyl-acyl-carrierprotein- + 9-methyl-decanoyl-ACP -> CO2 + ACP + 11-methyl-3-oxo-dodecanoyl-ACP  (cytosol)
   Genes: fabF and fabHA

89. 11-methyl-3-oxo-dodecanoyl-ACP:NADP+ oxidoreductase, EC 1.1.1.0
   NADPH + H+ + 11-methyl-3-oxo-dodecanoyl-ACP <-> NADP + 11-methyl-3-hydroxy-dodecanoyl-ACP  (cytosol)
   Genes: yoxD and ytkK and yusS and fabG and bacC

90. 11-methyl-3-hydroxy-dodecanoyl-ACP hydro-lyase, EC 4.2.1.0
   11-methyl-3-hydroxy-dodecanoyl-ACP -> H2O + 11-methyl-trans-dodec-2-enoyl-ACP  (cytosol)

91. 11-methyl-trans-dodec-2-enoyl-ACP:NAD+ oxidoreductase (A-specific), EC 1.3.1.0
   NADH + H+ + 11-methyl-trans-dodec-2-enoyl-ACP -> NAD + 11-methyl-dodecanoyl-ACP  (cytosol)
   Genes: fabI

92. 11-methyl-dodecanoyl-ACP:malonyl-[acyl-carrier-protein] C-acyltransferase (decarboxylating), EC 2.3.1.0
   Malonyl-acyl-carrierprotein- + 11-methyl-dodecanoyl-ACP -> CO2 + ACP + 13-methyl-3-oxo-tetra-decanoyl-ACP  (cytosol)
   Genes: fabF and fabHA

93. 13-methyl-3-oxo-tetra-decanoyl-ACP:NADP+ oxidoreductase, EC 1.1.1.0
   NADPH + H+ + 13-methyl-3-oxo-tetra-decanoyl-ACP <-> NADP + 13-methyl-3-hydroxy-tetra-decanoyl-ACP  (cytosol)
   Genes: yoxD and ytkK and yusS and fabG and bacC

94. 13-methyl-3-hydroxy-tetra-decanoyl-ACP hydro-lyase, EC 4.2.1.0
   13-methyl-3-hydroxy-tetra-decanoyl-ACP -> H2O + 13-methyl-trans-tetra-dec-2-enoyl-ACP  (cytosol)

95. 13-methyl-trans-tetra-dec-2-enoyl-ACP:NAD+ oxidoreductase (A-specific), EC 1.3.1.0
   NADH + H+ + 13-methyl-trans-tetra-dec-2-enoyl-ACP -> NAD + 13-methyl-tetra-decanoyl-ACP  (cytosol)
   Genes: fabI

96. 13-methyl-tetra-decanoyl-ACP:malonyl-[acyl-carrier-protein] C-acyltransferase (decarboxylating), EC 2.3.1.0
   Malonyl-acyl-carrierprotein- + 13-methyl-tetra-decanoyl-ACP -> CO2 + ACP + 15-methyl-3-oxo-hexa-decanoyl-ACP  (cytosol)
   Genes: fabF and fabHA

97. 15-methyl-3-oxo-hexa-decanoyl-ACP:NADP+ oxidoreductase, EC 1.1.1.0
   NADPH + H+ + 15-methyl-3-oxo-hexa-decanoyl-ACP <-> NADP + 15-methyl-3-hydroxy-hexa-decanoyl-ACP  (cytosol)
   Genes: yoxD and ytkK and yusS and fabG and bacC

98. 15-methyl-3-hydroxy-hexa-decanoyl-ACP hydro-lyase, EC 4.2.1.0
   15-methyl-3-hydroxy-hexa-decanoyl-ACP -> H2O + 15-methyl-trans-hexa-dec-2-enoyl-ACP  (cytosol)

99. 15-methyl-trans-hexa-dec-2-enoyl-ACP:NADP+ oxidoreductase (A-specific), EC 1.3.1.0
   NADPH + H+ + 15-methyl-trans-hexa-dec-2-enoyl-ACP -> NADP + 15-methyl-hexa-decanoyl-ACP  (cytosol)
   Genes: fabL

100. 15-methyl-trans-hexa-dec-2-enoyl-ACP:NAD+ oxidoreductase (A-specific), EC 1.3.1.0
   NADH + H+ + 15-methyl-trans-hexa-dec-2-enoyl-ACP -> NAD + 15-methyl-hexa-decanoyl-ACP  (cytosol)
   Genes: fabI

101. 13-methyl-trans-tetra-dec-2-enoyl-ACP:NADP+ oxidoreductase (A-specific), EC 1.3.1.0
   NADPH + H+ + 13-methyl-trans-tetra-dec-2-enoyl-ACP -> NADP + 13-methyl-tetra-decanoyl-ACP  (cytosol)
   Genes: fabL

102. 11-methyl-trans-dodec-2-enoyl-ACP:NADP+ oxidoreductase (A-specific), EC 1.3.1.0
   NADPH + H+ + 11-methyl-trans-dodec-2-enoyl-ACP -> NADP + 11-methyl-dodecanoyl-ACP  (cytosol)
   Genes: fabL

103. 9-methyl-trans-dec-2-enoyl-ACP:NADP+ oxidoreductase (A-specific), EC 1.3.1.0
   NADPH + H+ + 9-methyl-trans-dec-2-enoyl-ACP -> NADP + 9-methyl-decanoyl-ACP  (cytosol)
   Genes: fabL

104. 7-methyl-trans-oct-2-enoyl-ACP:NADP+ oxidoreductase (A-specific), EC 1.3.1.0
   NADPH + H+ + 7-methyl-trans-oct-2-enoyl-ACP -> NADP + 7-methyl-octanoyl-ACP  (cytosol)
   Genes: fabL

105. 5-methyl-trans-hex-2-enoyl-ACP:NAD+ oxidoreductase (A-specific), EC 1.3.1.0
   NADH + H+ + 5-methyl-trans-hex-2-enoyl-ACP -> NAD + 5-methyl-hexanoyl-ACP  (cytosol)
   Genes: fabI

106. 4-methyl-3-oxo-pentanoyl-ACP:NADP+ oxidoreductase, EC 1.1.1.0
   NADPH + H+ + 4-methyl-3-oxo-pentanoyl-ACP <-> NADP + 4-methyl-3-hydroxy-pentanoyl-ACP  (cytosol)
   Genes: yoxD and ytkK and yusS and fabG and bacC

107. 4-methyl-3-oxo-hexanoyl-ACP:NADP+ oxidoreductase, EC 1.1.1.0
   NADPH + H+ + 4-methyl-3-oxo-hexanoyl-ACP <-> NADP + 4-methyl-3-hydroxy-hexanoyl-ACP  (cytosol)
   Genes: yoxD and ytkK and yusS and fabG and bacC

108. 4-methyl-3-hydroxy-hexanoyl-ACP hydro-lyase, EC 4.2.1.0
   4-methyl-3-hydroxy-hexanoyl-ACP -> H2O + 4-methyl-trans-hex-2-enoyl-ACP  (cytosol)

109. 4-methyl-trans-hex-2-enoyl-ACP:NADP+ oxidoreductase (A-specific), EC 1.3.1.0
   NADPH + H+ + 4-methyl-trans-hex-2-enoyl-ACP -> NADP + 4-methyl-hexanoyl-ACP  (cytosol)
   Genes: fabL

110. 4-methyl-hexanoyl-ACP:malonyl-[acyl-carrier-protein] C-acyltransferase (decarboxylating), EC 2.3.1.0
   Malonyl-acyl-carrierprotein- + 4-methyl-hexanoyl-ACP -> CO2 + ACP + 6-methyl-3-oxo-octanoyl-ACP  (cytosol)
   Genes: fabHA and fabF

111. 6-methyl-3-oxo-octanoyl-ACP:NADP+ oxidoreductase, EC 1.1.1.0
   NADPH + H+ + 6-methyl-3-oxo-octanoyl-ACP <-> NADP + 6-methyl-3-hydroxy-octanoyl-ACP  (cytosol)
   Genes: yoxD and ytkK and yusS and fabG and bacC

112. 6-methyl-3-hydroxy-octanoyl-ACP hydro-lyase, EC 4.2.1.0
   6-methyl-3-hydroxy-octanoyl-ACP -> H2O + 6-methyl-trans-oct-2-enoyl-ACP  (cytosol)

113. 6-methyl-trans-oct-2-enoyl-ACP:NAD+ oxidoreductase (A-specific), EC 1.3.1.0
   NADH + H+ + 6-methyl-trans-oct-2-enoyl-ACP -> NAD + 6-methyl-octanoyl-ACP  (cytosol)
   Genes: fabI

114. 6-methyl-octanoyl-ACP:malonyl-[acyl-carrier-protein] C-acyltransferase (decarboxylating), EC 2.3.1.0
   Malonyl-acyl-carrierprotein- + 6-methyl-octanoyl-ACP -> CO2 + ACP + 8-methyl-3-oxo-decanoyl-ACP  (cytosol)
   Genes: fabHA and fabF

115. 8-methyl-3-oxo-decanoyl-ACP:NADP+ oxidoreductase, EC 1.1.1.0
   NADPH + H+ + 8-methyl-3-oxo-decanoyl-ACP <-> NADP + 8-methyl-3-hydroxy-decanoyl-ACP  (cytosol)
   Genes: yoxD and ytkK and yusS and fabG and bacC

116. 8-methyl-3-hydroxy-decanoyl-ACP hydro-lyase, EC 4.2.1.0
   8-methyl-3-hydroxy-decanoyl-ACP -> H2O + 8-methyl-trans-dec-2-enoyl-ACP  (cytosol)

117. 8-methyl-trans-dec-2-enoyl-ACP:NAD+ oxidoreductase (A-specific), EC 1.3.1.0
   NADH + H+ + 8-methyl-trans-dec-2-enoyl-ACP -> NAD + 8-methyl-decanoyl-ACP  (cytosol)
   Genes: fabI

118. 8-methyl-decanoyl-ACP:malonyl-[acyl-carrier-protein] C-acyltransferase (decarboxylating), EC 2.3.1.0
   Malonyl-acyl-carrierprotein- + 8-methyl-decanoyl-ACP -> CO2 + ACP + 10-methyl-3-oxo-dodecanoyl-ACP  (cytosol)
   Genes: fabF and fabHA

119. 10-methyl-3-oxo-dodecanoyl-ACP:NADP+ oxidoreductase, EC 1.1.1.0
   NADPH + H+ + 10-methyl-3-oxo-dodecanoyl-ACP <-> NADP + 10-methyl-3-hydroxy-dodecanoyl-ACP  (cytosol)
   Genes: yoxD and ytkK and yusS and fabG and bacC

120. 10-methyl-3-hydroxy-dodecanoyl-ACP hydro-lyase, EC 4.2.1.0
   10-methyl-3-hydroxy-dodecanoyl-ACP -> H2O + 10-methyl-trans-dodec-2-enoyl-ACP  (cytosol)

121. 10-methyl-trans-dodec-2-enoyl-ACP:NADP+ oxidoreductase (A-specific), EC 1.3.1.0
   NADPH + H+ + 10-methyl-trans-dodec-2-enoyl-ACP -> NADP + 10-methyl-dodecanoyl-ACP  (cytosol)
   Genes: fabL

122. 10-methyl-dodecanoyl-ACP:malonyl-[acyl-carrier-protein] C-acyltransferase (decarboxylating), EC 2.3.1.0
   Malonyl-acyl-carrierprotein- + 10-methyl-dodecanoyl-ACP -> CO2 + ACP + 12-methyl-3-oxo-tetra-decanoyl-ACP  (cytosol)
   Genes: fabHA and fabF

123. 12-methyl-3-oxo-tetra-decanoyl-ACP:NADP+ oxidoreductase, EC 1.1.1.0
   NADPH + H+ + 12-methyl-3-oxo-tetra-decanoyl-ACP <-> NADP + 12-methyl-3-hydroxy-tetra-decanoyl-ACP  (cytosol)
   Genes: yoxD and ytkK and yusS and fabG and bacC

124. 12-methyl-3-hydroxy-tetra-decanoyl-ACP hydro-lyase, EC 4.2.1.0
   12-methyl-3-hydroxy-tetra-decanoyl-ACP -> H2O + 12-methyl-trans-tetra-dec-2-enoyl-ACP  (cytosol)

125. 12-methyl-trans-tetra-dec-2-enoyl-ACP:NAD+ oxidoreductase (A-specific), EC 1.3.1.0
   NADH + H+ + 12-methyl-trans-tetra-dec-2-enoyl-ACP -> NAD + 12-methyl-tetra-decanoyl-ACP  (cytosol)
   Genes: fabI

126. 12-methyl-tetra-decanoyl-ACP:malonyl-[acyl-carrier-protein] C-acyltransferase (decarboxylating), EC 2.3.1.0
   Malonyl-acyl-carrierprotein- + 12-methyl-tetra-decanoyl-ACP -> CO2 + ACP + 14-methyl-3-oxo-hexa-decanoyl-ACP  (cytosol)
   Genes: fabF and fabHA

127. 14-methyl-3-oxo-hexa-decanoyl-ACP:NADP+ oxidoreductase, EC 1.1.1.0
   NADPH + H+ + 14-methyl-3-oxo-hexa-decanoyl-ACP <-> NADP + 14-methyl-3-hydroxy-hexa-decanoyl-ACP  (cytosol)
   Genes: yoxD and ytkK and yusS and fabG and bacC

128. 14-methyl-3-hydroxy-hexa-decanoyl-ACP hydro-lyase, EC 4.2.1.0
   14-methyl-3-hydroxy-hexa-decanoyl-ACP -> H2O + 14-methyl-trans-hexa-dec-2-enoyl-ACP  (cytosol)

129. 14-methyl-trans-hexa-dec-2-enoyl-ACP:NADP+ oxidoreductase (A-specific), EC 1.3.1.0
   NADPH + H+ + 14-methyl-trans-hexa-dec-2-enoyl-ACP -> NADP + 14-methyl-hexa-decanoyl-ACP  (cytosol)
   Genes: fabL

130. 14-methyl-trans-hexa-dec-2-enoyl-ACP:NAD+ oxidoreductase (A-specific), EC 1.3.1.0
   NADH + H+ + 14-methyl-trans-hexa-dec-2-enoyl-ACP -> NAD + 14-methyl-hexa-decanoyl-ACP  (cytosol)
   Genes: fabI

131. 12-methyl-trans-tetra-dec-2-enoyl-ACP:NADP+ oxidoreductase (A-specific), EC 1.3.1.0
   NADPH + H+ + 12-methyl-trans-tetra-dec-2-enoyl-ACP -> NADP + 12-methyl-tetra-decanoyl-ACP  (cytosol)
   Genes: fabL

132. 10-methyl-trans-dodec-2-enoyl-ACP:NAD+ oxidoreductase (A-specific), EC 1.3.1.0
   NADH + H+ + 10-methyl-trans-dodec-2-enoyl-ACP -> NAD + 10-methyl-dodecanoyl-ACP  (cytosol)
   Genes: fabI

133. 8-methyl-trans-dec-2-enoyl-ACP:NADP+ oxidoreductase (A-specific), EC 1.3.1.0
   NADPH + H+ + 8-methyl-trans-dec-2-enoyl-ACP -> NADP + 8-methyl-decanoyl-ACP  (cytosol)
   Genes: fabL

134. 6-methyl-trans-oct-2-enoyl-ACP:NADP+ oxidoreductase (A-specific), EC 1.3.1.0
   NADPH + H+ + 6-methyl-trans-oct-2-enoyl-ACP -> NADP + 6-methyl-octanoyl-ACP  (cytosol)
   Genes: fabL

135. 4-methyl-trans-hex-2-enoyl-ACP:NAD+ oxidoreductase (A-specific), EC 1.3.1.0
   NADH + H+ + 4-methyl-trans-hex-2-enoyl-ACP -> NAD + 4-methyl-hexanoyl-ACP  (cytosol)
   Genes: fabI

136. citrate hydroxymutase, EC 4.2.1.3
   Citrate <-> Isocitrate  (cytosol)
   Genes: citB
   KEGG R01324

137. (S,S)-Butane-2,3-diol:NAD+ oxidoreductase
   NAD + (S,S)-2,3-Butanediol <-> NADH + H+ + (S)-Acetoin  (cytosol)
   Genes: bdhA

138. DNA replication
   -> DNA replication  (cytosol)
   Genes: scpA and pcrA and dnaEC and smc and parE and yoqV and ssbA and hbs and topA and ligA and gyrB and hupN and dnaX and ssbB and dnaI and dpoL and dnaA and parC and spcB and priA and holB and holA and dnaN and dnaG and gyrA

139. aminopeptidase, EC 3.4.13.18
   H2O + gly-asp-L <-> Glycine + L-Aspartate  (cytosol)
   Genes: (mapB and mapA) or pepA or papA

140. Gly-Phe aminopeptidase, EC 3.4.11.2
   H2O + Gly-Phe <-> Glycine + L-Phenylalanine  (cytosol)
   Genes: (mapB and mapA) or pepA or papA

141. aminopeptidase, EC 3.4.13.18
   H2O + L-alanylglycine <-> Glycine + L-Alanine  (cytosol)
   Genes: (mapA and mapB) or pepA or papA

142. Gly-Try aminopeptidase, EC 3.4.11.2
   H2O + Gly-Tyr <-> Glycine + L-Tyrosine  (cytosol)
   Genes: (mapB and mapA) or pepA or papA

143. aminopeptidase, EC 3.4.13.18
   H2O + Gly-Gln <-> Glycine + L-Glutamine  (cytosol)
   Genes: (mapB and mapA) or pepA or papA